A KEGG organism pathway
Organism: Mesorhizobium sp. PAMC28654 (Prokaryotes > Bacteria > Alphaproteobacteria > Mesorhizobium)
The steps and any description are KEGG's general ones. This genome's genes are matched to them by orthology.
Only part of this genome's gene assignments is listed here.

## Reaction sequence 1 (genes listed for only part of it)
(1) Malonyl-[acyl-carrier protein] => Malonyl-[acp] methyl ester. Reaction R09543.
(2) Malonyl-[acp] methyl ester => 3-Ketoglutaryl-[acp] methyl ester. Malonyl-[acp] methyl ester + Malonyl-[acyl-carrier protein] <=> 3-Ketoglutaryl-[acp] methyl ester + CO2 + Acyl-carrier protein (R10115, EC 2.3.1.179, 2.3.1.41). Catalysed by 3-oxoacyl-[acyl-carrier-protein] synthase I: fabB (LGH82_14415); 3-oxoacyl-[acyl-carrier-protein] synthase II: LGH82_00865, LGH82_00870, LGH82_04840, LGH82_04845, fabF (LGH82_09435).
(3) 3-Ketoglutaryl-[acp] methyl ester => 3-Hydroxyglutaryl-[acp] methyl ester. 3-Ketoglutaryl-[acp] methyl ester + NADPH + H+ <=> 3-Hydroxyglutaryl-[acp] methyl ester + NADP+ (R10116, EC 1.1.1.100). Catalysed by 3-oxoacyl-[acyl-carrier protein] reductase: LGH82_02095, LGH82_07645, fabG (LGH82_09445), LGH82_12185, LGH82_13550, LGH82_16035, LGH82_18660, LGH82_26580.
(4) 3-Hydroxyglutaryl-[acp] methyl ester => Enoylglutaryl-[acp] methyl ester. 3-Hydroxyglutaryl-[acp] methyl ester <=> Enoylglutaryl-[acp] methyl ester + H2O (R10117, EC 4.2.1.59). Catalysed by 3-hydroxyacyl-[acyl-carrier-protein] dehydratase: fabZ (LGH82_02810).
(5) Enoylglutaryl-[acp] methyl ester => Glutaryl-[acp] methyl ester. Enoylglutaryl-[acp] methyl ester + NADPH + H+ <=> Glutaryl-[acp] methyl ester + NADP+ (R10118, EC 1.3.1.10). Catalysed by enoyl-[acyl-carrier protein] reductase I: fabI (LGH82_11100), fabI (LGH82_14420).
(6) Glutaryl-[acp] methyl ester => 3-Ketopimeloyl-[acp] methyl ester. Glutaryl-[acp] methyl ester + Malonyl-[acyl-carrier protein] <=> 3-Ketopimeloyl-[acp] methyl ester + CO2 + Acyl-carrier protein (R10119, EC 2.3.1.179, 2.3.1.41). Catalysed by 3-oxoacyl-[acyl-carrier-protein] synthase I: fabB; 3-oxoacyl-[acyl-carrier-protein] synthase II: LGH82_00865, LGH82_00870, LGH82_04840, LGH82_04845, fabF.
(7) 3-Ketopimeloyl-[acp] methyl ester => 3-Hydroxypimeloyl-[acp] methyl ester. 3-Ketopimeloyl-[acp] methyl ester + NADPH + H+ <=> 3-Hydroxypimeloyl-[acp] methyl ester + NADP+ (R10120, EC 1.1.1.100). Catalysed by 3-oxoacyl-[acyl-carrier protein] reductase: LGH82_02095, LGH82_07645, fabG, LGH82_12185, LGH82_13550, LGH82_16035, LGH82_18660, LGH82_26580.
(8) 3-Hydroxypimeloyl-[acp] methyl ester => Enoylpimeloyl-[acp] methyl ester. 3-Hydroxypimeloyl-[acp] methyl ester <=> Enoylpimeloyl-[acp] methyl ester + H2O (R10121, EC 4.2.1.59). Catalysed by 3-hydroxyacyl-[acyl-carrier-protein] dehydratase: fabZ.
(9) Enoylpimeloyl-[acp] methyl ester => Pimeloyl-[acyl-carrier protein] methyl ester. Enoylpimeloyl-[acp] methyl ester + NADPH + H+ <=> Pimeloyl-[acyl-carrier protein] methyl ester + NADP+ (R10122, EC 1.3.1.10). Catalysed by enoyl-[acyl-carrier protein] reductase I: fabI.
(10) Pimeloyl-[acyl-carrier protein] methyl ester => Pimeloyl-[acyl-carrier protein]. Reaction R09725.

The pathway described above: Biotin metabolism - Mesorhizobium sp. PAMC28654
KEGG pathway mesi00780
Class: Metabolism > Metabolism of cofactors and vitamins
